Biosynthesis of secondary metabolites in Yarrowia lipolytica (part 4 of 7)
Subsystem of v4.1.2 (JBiaggi/GECKO), a genome-scale metabolic model of Yarrowia lipolytica. It holds 697 reactions and 246 genes.

316. isocitrate dehydrogenase (NAD+), EC 1.1.1.41
   0.370398 prot_Q6CA33 [cytoplasm] + isocitrate [mitochondrion] + NAD [mitochondrion] → 2-oxoglutarate [mitochondrion] + CO2 [mitochondrion] + NADH [mitochondrion]
   Genes: YALI0D06303g
   Evidence: PMID 1644826

317. valine transaminase, mitochondiral, EC 2.6.1.42
   0.0095703 prot_Q6CAN4 [cytoplasm] + 2-oxoglutarate [mitochondrion] + L-valine [mitochondrion] → 3-methyl-2-oxobutanoate [mitochondrion] + L-glutamate [mitochondrion]
   Genes: YALI0D01265g
   Evidence: PMID 9748245
   Note: Reaction included due to orthology and bidirectional BLAST with S. cerevisiae gene, added by getModelFromHomology

318. 2-isopropylmalate synthase, EC 2.3.3.13
   1.28896 prot_Q6CFF6 [cytoplasm] + 3-methyl-2-oxobutanoate [mitochondrion] + acetyl-CoA [mitochondrion] + H2O [mitochondrion] → 2-isopropylmalate [mitochondrion] + CoA [mitochondrion] + H+ [mitochondrion]
   Genes: YALI0B07447g
   Evidence: PMID 6090272
   Note: Reaction included due to bidirectional BLAST with S. cerevisiae gene, added by getModelFromHomology

319. valine transaminase, mitochondiral (reversible), EC 2.6.1.42
   0.0110036 prot_Q6CAN4 [cytoplasm] + 3-methyl-2-oxobutanoate [mitochondrion] + L-glutamate [mitochondrion] → 2-oxoglutarate [mitochondrion] + L-valine [mitochondrion]
   Genes: YALI0D01265g
   Evidence: PMID 9748245
   Note: Reaction included due to orthology and bidirectional BLAST with S. cerevisiae gene, added by getModelFromHomology

320. glutamyl-tRNA synthetase, EC 6.1.1.17
   7.41351 prot_Q6C5H9 [cytoplasm] + ATP [mitochondrion] + L-glutamate [mitochondrion] + tRNA(Glu), mitchondrial [mitochondrion] → AMP [mitochondrion] + diphosphate [mitochondrion] + Glu-tRNA(Glu) [mitochondrion]
   Genes: YALI0E17919g
   Evidence: PMID 7607232
   Note: Reaction included due to orthology and bidirectional BLAST with S. cerevisiae gene, added by getModelFromHomology

321. N-acteylglutamate synthase, EC 2.3.1.1, 2.3.1.35
   57.8927 prot_Q6C627 [cytoplasm] + acetyl-CoA [mitochondrion] + L-glutamate [mitochondrion] → CoA [mitochondrion] + H+ [mitochondrion] + N-acetyl-L-glutamate [mitochondrion]
   Genes: YALI0E13057g
   Note: Reaction included due to bidirectional BLAST with S. cerevisiae gene, added by getModelFromHomology

322. acetylglutamate kinase, EC 1.2.1.38, 2.7.2.8
   3.38427 prot_Q6CE87 [cytoplasm] + ATP [mitochondrion] + N-acetyl-L-glutamate [mitochondrion] → ADP [mitochondrion] + N-acetyl-L-gamma-glutamyl phosphate [mitochondrion]
   Genes: YALI0B17666g
   Note: Reaction included due to orthology and bidirectional BLAST with S. cerevisiae gene, added by getModelFromHomology

323. N-acetyl-g-glutamyl-phosphate reductase, EC 1.2.1.38, 2.7.2.8
   3.38427 prot_Q6CE87 [cytoplasm] + H+ [mitochondrion] + N-acetyl-L-gamma-glutamyl phosphate [mitochondrion] + NADPH [mitochondrion] → 2-acetamido-5-oxopentanoate [mitochondrion] + NADP(+) [mitochondrion] + phosphate [mitochondrion]
   Genes: YALI0B17666g
   Note: Reaction included due to orthology and bidirectional BLAST with S. cerevisiae gene, added by getModelFromHomology

324. aldehyde dehydrogenase (acetylaldehyde, NADP), EC 1.2.1.5
   0.0616875 prot_Q6CD79 [cytoplasm] + acetaldehyde [mitochondrion] + H2O [mitochondrion] + NADP(+) [mitochondrion] → acetate [mitochondrion] + 2 H+ [mitochondrion] + NADPH [mitochondrion]
   Genes: YALI0C03025g
   Evidence: PMID 15256563
   Note: Reaction included due to orthology with S. cerevisiae gene, added by getModelFromHomology

325. acetyl-CoA synthetase, EC 6.2.1.1
   0.00213856 prot_Q6C2Q5 [cytoplasm] + acetate [mitochondrion] + ATP [mitochondrion] + CoA [mitochondrion] → acetyl-CoA [mitochondrion] + AMP [mitochondrion] + diphosphate [mitochondrion]
   Genes: YALI0F05962g
   Note: Reaction included due to bidirectional BLAST with S. cerevisiae gene, added by getModelFromHomology

326. acetyl-CoA C-acetyltransferase, EC 2.3.1.9
   2.24761e-06 prot_Q6CFB6 [cytoplasm] + 2 acetyl-CoA [mitochondrion] → acetoacetyl-CoA [mitochondrion] + CoA [mitochondrion]
   Genes: YALI0B08536g

327. hydroxymethylglutaryl CoA synthase, EC 2.3.3.10
   2.95713 prot_Q6BZW0 [cytoplasm] + acetoacetyl-CoA [mitochondrion] + acetyl-CoA [mitochondrion] + H2O [mitochondrion] → 3-hydroxy-3-methylglutaryl-CoA [mitochondrion] + CoA [mitochondrion] + H+ [mitochondrion]
   Genes: YALI0F30481g
   Note: Reaction included due to orthology and bidirectional BLAST with S. cerevisiae gene, added by getModelFromHomology

328. acetyl-CoA C-acetyltransferase, EC 2.3.1.9
   2.29761e-06 prot_Q6L8K7 [cytoplasm] + 2 acetyl-CoA [mitochondrion] → acetoacetyl-CoA [mitochondrion] + CoA [mitochondrion]
   Genes: YALI0E11099g

329. acetyl-Coa carboxylase, EC 6.3.4.14, 6.4.1.2
   2.31741 prot_Q6CC91 [cytoplasm] + acetyl-CoA [mitochondrion] + ATP [mitochondrion] + bicarbonate [mitochondrion] → ADP [mitochondrion] + H+ [mitochondrion] + malonyl-CoA [mitochondrion] + phosphate [mitochondrion]
   Genes: YALI0C11407g
   Evidence: PMID 14761959
   Note: Reaction included due to bidirectional BLAST with S. cerevisiae gene, added by getModelFromHomology

330. citrate synthase, EC 2.3.3.1
   0.480388 prot_Q6C793 [cytoplasm] + acetyl-CoA [mitochondrion] + H2O [mitochondrion] + oxaloacetate [mitochondrion] → citrate [mitochondrion] + CoA [mitochondrion] + H+ [mitochondrion]
   Genes: YALI0E02684g
   Evidence: PMID 9140965
   Note: Reaction included due to orthology and bidirectional BLAST with S. cerevisiae gene, added by getModelFromHomology

331. aldehyde dehydrogenase (acetylaldehyde, NADP), EC 1.2.1.5
   0.0615799 prot_Q6C9V7 [cytoplasm] + acetaldehyde [mitochondrion] + H2O [mitochondrion] + NADP(+) [mitochondrion] → acetate [mitochondrion] + 2 H+ [mitochondrion] + NADPH [mitochondrion]
   Genes: YALI0D07942g
   Evidence: PMID 15256563
   Note: Reaction included due to orthology with S. cerevisiae gene, added by getModelFromHomology

332. aldehyde dehydrogenase (acetylaldehyde, NADP), EC 1.2.1.5
   0.0654201 prot_Q6C7J6 [cytoplasm] + acetaldehyde [mitochondrion] + H2O [mitochondrion] + NADP(+) [mitochondrion] → acetate [mitochondrion] + 2 H+ [mitochondrion] + NADPH [mitochondrion]
   Genes: YALI0E00264g
   Evidence: PMID 15256563
   Note: Reaction included due to orthology with S. cerevisiae gene, added by getModelFromHomology

333. aldehyde dehydrogenase (acetylaldehyde, NADP), EC 1.2.1.5
   0.0649028 prot_Q6C2W9 [cytoplasm] + acetaldehyde [mitochondrion] + H2O [mitochondrion] + NADP(+) [mitochondrion] → acetate [mitochondrion] + 2 H+ [mitochondrion] + NADPH [mitochondrion]
   Genes: YALI0F04444g
   Evidence: PMID 15256563
   Note: Reaction included due to orthology with S. cerevisiae gene, added by getModelFromHomology

334. aldehyde dehydrogenase (indole-3-acetaldehyde, NADP), EC 1.2.1.5
   0.0616875 prot_Q6CD79 [cytoplasm] + H2O [mitochondrion] + indol-3-ylacetaldehyde [mitochondrion] + NADP(+) [mitochondrion] → 2 H+ [mitochondrion] + indole-3-acetate [mitochondrion] + NADPH [mitochondrion]
   Genes: YALI0C03025g
   Evidence: PMID 9675847
   Note: Reaction included due to orthology with S. cerevisiae gene, added by getModelFromHomology

335. aldehyde dehydrogenase (indole-3-acetaldehyde, NADP), EC 1.2.1.5
   0.0615799 prot_Q6C9V7 [cytoplasm] + H2O [mitochondrion] + indol-3-ylacetaldehyde [mitochondrion] + NADP(+) [mitochondrion] → 2 H+ [mitochondrion] + indole-3-acetate [mitochondrion] + NADPH [mitochondrion]
   Genes: YALI0D07942g
   Evidence: PMID 9675847
   Note: Reaction included due to orthology with S. cerevisiae gene, added by getModelFromHomology

336. aldehyde dehydrogenase (indole-3-acetaldehyde, NADP), EC 1.2.1.5
   0.0654201 prot_Q6C7J6 [cytoplasm] + H2O [mitochondrion] + indol-3-ylacetaldehyde [mitochondrion] + NADP(+) [mitochondrion] → 2 H+ [mitochondrion] + indole-3-acetate [mitochondrion] + NADPH [mitochondrion]
   Genes: YALI0E00264g
   Evidence: PMID 9675847
   Note: Reaction included due to orthology with S. cerevisiae gene, added by getModelFromHomology

337. aldehyde dehydrogenase (indole-3-acetaldehyde, NADP), EC 1.2.1.5
   0.0649028 prot_Q6C2W9 [cytoplasm] + H2O [mitochondrion] + indol-3-ylacetaldehyde [mitochondrion] + NADP(+) [mitochondrion] → 2 H+ [mitochondrion] + indole-3-acetate [mitochondrion] + NADPH [mitochondrion]
   Genes: YALI0F04444g
   Evidence: PMID 9675847
   Note: Reaction included due to orthology with S. cerevisiae gene, added by getModelFromHomology

338. isocitrate dehydrogenase, EC 1.1.1.42
   0.0505065 prot_Q6C2Y4 [cytoplasm] + isocitrate [mitochondrion] + NADP(+) [mitochondrion] → 2-oxoglutarate [mitochondrion] + CO2 [mitochondrion] + NADPH [mitochondrion]
   Genes: YALI0F04095g
   Evidence: PMID 1989987, 8099357
   Note: Reaction included due to bidirectional BLAST with S. cerevisiae gene, added by getModelFromHomology

339. ornithine transacetylase, EC 2.3.1.1, 2.3.1.35
   2.09867 prot_Q6C627 [cytoplasm] + L-glutamate [mitochondrion] + N(2)-acetyl-L-ornithine [mitochondrion] → N-acetyl-L-glutamate [mitochondrion] + ornithine [mitochondrion]
   Genes: YALI0E13057g
   Note: Reaction included due to bidirectional BLAST with S. cerevisiae gene, added by getModelFromHomology

340. isocitrate dehydrogenase (NAD+), EC 1.1.1.41
   0.36937 prot_Q6C6Z1 [cytoplasm] + 0.370398 prot_Q6CA33 [cytoplasm] + isocitrate [mitochondrion] + NAD [mitochondrion] → 2-oxoglutarate [mitochondrion] + CO2 [mitochondrion] + NADH [mitochondrion]
   Genes: YALI0E05137g and YALI0D06303g
   Evidence: PMID 1644826

341. isocitrate dehydrogenase (NAD+), EC 1.1.1.41
   0.285898 prot_Q6C6Z1 [cytoplasm] + isocitrate [mitochondrion] + NAD [mitochondrion] → 2-oxoglutarate [mitochondrion] + CO2 [mitochondrion] + NADH [mitochondrion]
   Genes: YALI0E05137g
   Evidence: PMID 1644826

342. malate dehydrogenase (reversible), EC 1.1.1.37
   8.19513e-05 prot_Q6C8V3 [cytoplasm] + H+ [mitochondrion] + NADH [mitochondrion] + oxaloacetate [mitochondrion] → (S)-malate [mitochondrion] + NAD [mitochondrion]
   Genes: YALI0D16753g
   Evidence: PMID 9175438

343. malate dehydrogenase, EC 1.1.1.37
   0.00843607 prot_Q6C5X9 [cytoplasm] + (S)-malate [mitochondrion] + NAD [mitochondrion] → H+ [mitochondrion] + NADH [mitochondrion] + oxaloacetate [mitochondrion]
   Genes: YALI0E14190g
   Evidence: PMID 9175438

344. malate dehydrogenase (reversible), EC 1.1.1.37
   7.91575e-05 prot_Q6C5X9 [cytoplasm] + H+ [mitochondrion] + NADH [mitochondrion] + oxaloacetate [mitochondrion] → (S)-malate [mitochondrion] + NAD [mitochondrion]
   Genes: YALI0E14190g
   Evidence: PMID 9175438

345. 4-hydroxy-L-threonine synthase, EC 4.2.3.1
   0.00379405 prot_Q6C0N3 + 4-(phosphonooxy)-L-threonine + H2O → 4-hydroxy-L-threonine + phosphate  (cytoplasm)
   Genes: YALI0F23221g
   Evidence: PMID 8082795
   Note: Reaction included due to bidirectional BLAST with S. cerevisiae gene, added by getModelFromHomology

346. acetyl-CoA C-acyltransferase (palmitoyl-CoA), EC 2.3.1.16
   0.808164 prot_Q05493 [cytoplasm] + 3-oxooctadecanoyl-CoA [peroxisome] + CoA [peroxisome] → acetyl-CoA [peroxisome] + palmitoyl-CoA [peroxisome]
   Genes: YALI0E18568g
   Note: Reaction included due to orthology and bidirectional BLAST with S. cerevisiae gene, added by getModelFromHomology

347. citrate synthase, peroxisomal, EC 2.3.3.16
   0.0847937 prot_Q6C7I2 [cytoplasm] + acetyl-CoA [peroxisome] + H2O [peroxisome] + oxaloacetate [peroxisome] → citrate [peroxisome] + CoA [peroxisome] + H+ [peroxisome]
   Genes: YALI0E00638g
   Evidence: PMID 10587442
   Note: Reaction included due to bidirectional BLAST with S. cerevisiae gene, added by getModelFromHomology

348. citrate synthase, peroxisomal, EC 2.3.3.16
   0.480388 prot_Q6C793 [cytoplasm] + acetyl-CoA [peroxisome] + H2O [peroxisome] + oxaloacetate [peroxisome] → citrate [peroxisome] + CoA [peroxisome] + H+ [peroxisome]
   Genes: YALI0E02684g
   Evidence: PMID 10587442
   Note: Reaction included due to bidirectional BLAST with S. cerevisiae gene, added by getModelFromHomology

349. malate synthase, EC 2.3.3.9
   0.103489 prot_Q6C8J4 [cytoplasm] + acetyl-CoA [peroxisome] + glyoxylate [peroxisome] + H2O [peroxisome] → (S)-malate [peroxisome] + CoA [peroxisome] + H+ [peroxisome]
   Genes: YALI0D19140g
   Evidence: PMID 11846793

350. malate dehydrogenase, peroxisomal, EC 1.1.1.37
   0.00873381 prot_Q6C8V3 [cytoplasm] + (S)-malate [peroxisome] + NAD [peroxisome] → H+ [peroxisome] + NADH [peroxisome] + oxaloacetate [peroxisome]
   Genes: YALI0D16753g
   Evidence: PMID 9175438
   Note: Reaction included due to bidirectional BLAST with S. cerevisiae gene, added by getModelFromHomology

351. aspartate transaminase (reversible), EC 2.6.1.1
   0.0197297 prot_Q6CFZ7 [cytoplasm] + L-glutamate [peroxisome] + oxaloacetate [peroxisome] → 2-oxoglutarate [peroxisome] + L-aspartate [peroxisome]
   Genes: YALI0B02178g
   Evidence: PMID 9288922
   Note: Reaction included due to bidirectional BLAST with S. cerevisiae gene, added by getModelFromHomology

352. aspartate transaminase, EC 2.6.1.1
   0.0249413 prot_Q6CFZ7 [cytoplasm] + 2-oxoglutarate [peroxisome] + L-aspartate [peroxisome] → L-glutamate [peroxisome] + oxaloacetate [peroxisome]
   Genes: YALI0B02178g
   Evidence: PMID 9288922
   Note: Reaction included due to bidirectional BLAST with S. cerevisiae gene, added by getModelFromHomology

353. aspartate transaminase (reversible), EC 2.6.1.1
   0.0195763 prot_Q6BZZ9 [cytoplasm] + L-glutamate [peroxisome] + oxaloacetate [peroxisome] → 2-oxoglutarate [peroxisome] + L-aspartate [peroxisome]
   Genes: YALI0F29337g
   Evidence: PMID 9288922
   Note: Reaction included due to bidirectional BLAST with S. cerevisiae gene, added by getModelFromHomology

354. aspartate transaminase, EC 2.6.1.1
   0.0247474 prot_Q6BZZ9 [cytoplasm] + 2-oxoglutarate [peroxisome] + L-aspartate [peroxisome] → L-glutamate [peroxisome] + oxaloacetate [peroxisome]
   Genes: YALI0F29337g
   Evidence: PMID 9288922
   Note: Reaction included due to bidirectional BLAST with S. cerevisiae gene, added by getModelFromHomology

355. tyrosine transaminase, EC 2.6.1.1
   0.0197297 prot_Q6CFZ7 [cytoplasm] + 3-(4-hydroxyphenyl)pyruvate [peroxisome] + L-glutamate [peroxisome] → 2-oxoglutarate [peroxisome] + L-tyrosine [peroxisome]
   Genes: YALI0B02178g
   Note: Reaction included due to bidirectional BLAST with S. cerevisiae gene, added by getModelFromHomology

356. L-erythro-4-hydroxyglutamate:2-oxoglutarate aminotransferase, EC 2.6.1.1
   0.0410524 prot_Q6CFZ7 [cytoplasm] + 2-oxoglutarate [peroxisome] + erythro-4-hydroxy-L-glutamic acid [peroxisome] → 4-hydroxy-2-oxoglutarate [peroxisome] + L-glutamate [peroxisome]
   Genes: YALI0B02178g
   Note: Reaction included due to bidirectional BLAST with S. cerevisiae gene, added by getModelFromHomology

357. tyrosine transaminase, EC 2.6.1.1
   0.0195763 prot_Q6BZZ9 [cytoplasm] + 3-(4-hydroxyphenyl)pyruvate [peroxisome] + L-glutamate [peroxisome] → 2-oxoglutarate [peroxisome] + L-tyrosine [peroxisome]
   Genes: YALI0F29337g
   Note: Reaction included due to bidirectional BLAST with S. cerevisiae gene, added by getModelFromHomology

358. L-erythro-4-hydroxyglutamate:2-oxoglutarate aminotransferase, EC 2.6.1.1
   0.0407333 prot_Q6BZZ9 [cytoplasm] + 2-oxoglutarate [peroxisome] + erythro-4-hydroxy-L-glutamic acid [peroxisome] → 4-hydroxy-2-oxoglutarate [peroxisome] + L-glutamate [peroxisome]
   Genes: YALI0F29337g
   Note: Reaction included due to bidirectional BLAST with S. cerevisiae gene, added by getModelFromHomology

359. malate dehydrogenase, peroxisomal (reversible), EC 1.1.1.37
   8.19513e-05 prot_Q6C8V3 [cytoplasm] + H+ [peroxisome] + NADH [peroxisome] + oxaloacetate [peroxisome] → (S)-malate [peroxisome] + NAD [peroxisome]
   Genes: YALI0D16753g
   Evidence: PMID 9175438
   Note: Reaction included due to bidirectional BLAST with S. cerevisiae gene, added by getModelFromHomology

360. malate dehydrogenase, peroxisomal, EC 1.1.1.37
   0.00843607 prot_Q6C5X9 [cytoplasm] + (S)-malate [peroxisome] + NAD [peroxisome] → H+ [peroxisome] + NADH [peroxisome] + oxaloacetate [peroxisome]
   Genes: YALI0E14190g
   Evidence: PMID 9175438
   Note: Reaction included due to bidirectional BLAST with S. cerevisiae gene, added by getModelFromHomology

361. malate dehydrogenase, peroxisomal (reversible), EC 1.1.1.37
   7.91575e-05 prot_Q6C5X9 [cytoplasm] + H+ [peroxisome] + NADH [peroxisome] + oxaloacetate [peroxisome] → (S)-malate [peroxisome] + NAD [peroxisome]
   Genes: YALI0E14190g
   Evidence: PMID 9175438
   Note: Reaction included due to bidirectional BLAST with S. cerevisiae gene, added by getModelFromHomology

362. malate synthase, EC 2.3.3.9
   0.106082 prot_Q6C5R9 [cytoplasm] + acetyl-CoA [peroxisome] + glyoxylate [peroxisome] + H2O [peroxisome] → (S)-malate [peroxisome] + CoA [peroxisome] + H+ [peroxisome]
   Genes: YALI0E15708g
   Evidence: PMID 11846793

363. acyl-CoA oxidase (hexadecanoyl-CoA), EC 1.3.3.6
   0.277813 prot_O74936 [cytoplasm] + oxygen [peroxisome] + palmitoyl-CoA [peroxisome] → hexadec-2-enoyl-CoA [peroxisome] + hydrogen peroxide [peroxisome]
   Genes: YALI0D24750g

364. peroxisomal acyl-CoA thioesterase, EC 3.1.2.2
   3.81863 prot_Q6C1N6 [cytoplasm] + H2O [peroxisome] + palmitoyl-CoA [peroxisome] → CoA [peroxisome] + H+ [peroxisome] + palmitate [peroxisome]
   Genes: YALI0F14729g
   Evidence: PMID 10092594
   Note: Reaction included due to orthology with S. cerevisiae gene, added by getModelFromHomology

365. acetyl-CoA C-acyltransferase (tetracosanoyl-CoA), EC 2.3.1.16
   0.808164 prot_Q05493 [cytoplasm] + 3-oxohexacosanoyl-CoA [peroxisome] + CoA [peroxisome] → acetyl-CoA [peroxisome] + tetracosanoyl-CoA [peroxisome]
   Genes: YALI0E18568g
   Note: Reaction included due to orthology and bidirectional BLAST with S. cerevisiae gene, added by getModelFromHomology

366. acyl-CoA oxidase (tetracosanoyl-CoA), EC 1.3.3.6
   2.49909 prot_O74934 [cytoplasm] + oxygen [peroxisome] + tetracosanoyl-CoA [peroxisome] → hydrogen peroxide [peroxisome] + trans-tetracos-2-enoyl-CoA [peroxisome]
   Genes: YALI0E32835g
   Evidence: PMID 12697341
   Note: POX2, POX4, POX5

367. acyl-CoA oxidase (tetracosanoyl-CoA), EC 1.3.3.6
   2.50977 prot_Q6C6T0 [cytoplasm] + oxygen [peroxisome] + tetracosanoyl-CoA [peroxisome] → hydrogen peroxide [peroxisome] + trans-tetracos-2-enoyl-CoA [peroxisome]
   Genes: YALI0E06567g
   Evidence: PMID 12697341
   Note: POX2, POX4, POX5

368. acyl-CoA oxidase (tetracosanoyl-CoA), EC 1.3.3.6
   2.52264 prot_O74936 [cytoplasm] + oxygen [peroxisome] + tetracosanoyl-CoA [peroxisome] → hydrogen peroxide [peroxisome] + trans-tetracos-2-enoyl-CoA [peroxisome]
   Genes: YALI0D24750g
   Evidence: PMID 12697341
   Note: POX2, POX4, POX5

369. acyl-CoA oxidase (tetracosanoyl-CoA), EC 1.3.3.6
   2.53363 prot_F2Z630 [cytoplasm] + oxygen [peroxisome] + tetracosanoyl-CoA [peroxisome] → hydrogen peroxide [peroxisome] + trans-tetracos-2-enoyl-CoA [peroxisome]
   Genes: YALI0C23859g
   Evidence: PMID 12697341
   Note: POX2, POX4, POX5

370. acyl-CoA oxidase (tetracosanoyl-CoA), EC 1.3.3.6
   2.56409 prot_F2Z627 [cytoplasm] + oxygen [peroxisome] + tetracosanoyl-CoA [peroxisome] → hydrogen peroxide [peroxisome] + trans-tetracos-2-enoyl-CoA [peroxisome]
   Genes: YALI0E27654g
   Evidence: PMID 12697341
   Note: POX2, POX4, POX5

371. acyl-CoA oxidase (tetracosanoyl-CoA), EC 1.3.3.6
   2.54466 prot_O74935 [cytoplasm] + oxygen [peroxisome] + tetracosanoyl-CoA [peroxisome] → hydrogen peroxide [peroxisome] + trans-tetracos-2-enoyl-CoA [peroxisome]
   Genes: YALI0F10857g
   Evidence: PMID 12697341
   Note: POX2, POX4, POX5

372. acetyl-CoA C-acyltransferase (myristoyl-CoA), EC 2.3.1.16
   0.808164 prot_Q05493 [cytoplasm] + 3-oxopalmitoyl-CoA [peroxisome] + CoA [peroxisome] → acetyl-CoA [peroxisome] + myristoyl-CoA [peroxisome]
   Genes: YALI0E18568g
   Note: Reaction included due to orthology and bidirectional BLAST with S. cerevisiae gene, added by getModelFromHomology

373. acyl-CoA oxidase (tetradecanoyl-CoA), EC 1.3.3.6
   2.52264 prot_O74936 [cytoplasm] + myristoyl-CoA [peroxisome] + oxygen [peroxisome] → hydrogen peroxide [peroxisome] + trans-tetradec-2-enoyl-CoA [peroxisome]
   Genes: YALI0D24750g

374. peroxisomal acyl-CoA thioesterase, EC 3.1.2.2
   3.42229 prot_Q6C1N6 [cytoplasm] + H2O [peroxisome] + myristoyl-CoA [peroxisome] → CoA [peroxisome] + H+ [peroxisome] + myristate [peroxisome]
   Genes: YALI0F14729g
   Evidence: PMID 10092594
   Note: Reaction included due to orthology with S. cerevisiae gene, added by getModelFromHomology

375. acetyl-CoA C-acyltransferase (lauroyl-CoA), EC 2.3.1.16
   0.808164 prot_Q05493 [cytoplasm] + 3-oxotetradecanoyl-CoA [peroxisome] + CoA [peroxisome] → acetyl-CoA [peroxisome] + lauroyl-CoA [peroxisome]
   Genes: YALI0E18568g
   Note: Reaction included due to orthology and bidirectional BLAST with S. cerevisiae gene, added by getModelFromHomology

376. acyl-CoA oxidase (dodecanoyl-CoA), EC 1.3.3.6
   2.52264 prot_O74936 [cytoplasm] + lauroyl-CoA [peroxisome] + oxygen [peroxisome] → hydrogen peroxide [peroxisome] + trans-dodec-2-enoyl-CoA [peroxisome]
   Genes: YALI0D24750g

377. peroxisomal acyl-CoA thioesterase, EC 3.1.2.2
   3.14898 prot_Q6C1N6 [cytoplasm] + H2O [peroxisome] + lauroyl-CoA [peroxisome] → CoA [peroxisome] + H+ [peroxisome] + laurate [peroxisome]
   Genes: YALI0F14729g
   Evidence: PMID 10092594
   Note: Reaction included due to orthology with S. cerevisiae gene, added by getModelFromHomology

378. acetyl-CoA C-acyltransferase (octanoyl-CoA), EC 2.3.1.16
   0.808164 prot_Q05493 [cytoplasm] + 3-oxodecanoyl-CoA [peroxisome] + CoA [peroxisome] → acetyl-CoA [peroxisome] + octanoyl-CoA [peroxisome]
   Genes: YALI0E18568g
   Note: Reaction included due to orthology and bidirectional BLAST with S. cerevisiae gene, added by getModelFromHomology

379. peroxisomal acyl-CoA thioesterase, EC 3.1.2.2
   2.61601 prot_Q6C1N6 [cytoplasm] + H2O [peroxisome] + octanoyl-CoA [peroxisome] → CoA [peroxisome] + H+ [peroxisome] + octanoate [peroxisome]
   Genes: YALI0F14729g
   Evidence: PMID 10092594
   Note: Reaction included due to orthology with S. cerevisiae gene, added by getModelFromHomology

380. acyl-CoA oxidase (octanoyl-CoA), EC 1.3.3.6
   6.2448 prot_O74936 [cytoplasm] + octanoyl-CoA [peroxisome] + oxygen [peroxisome] → hydrogen peroxide [peroxisome] + trans-oct-2-enoyl-CoA [peroxisome]
   Genes: YALI0D24750g
   Evidence: PMID 12697341
   Note: POX3, POX4, POX5

381. acyl-CoA oxidase (octanoyl-CoA), EC 1.3.3.6
   octanoyl-CoA + oxygen → hydrogen peroxide + trans-oct-2-enoyl-CoA  (peroxisome)
   Genes: YALI0D27654g
   Evidence: PMID 12697341
   Note: POX3, POX4, POX5

382. acyl-CoA oxidase (octanoyl-CoA), EC 1.3.3.6
   6.27201 prot_F2Z630 [cytoplasm] + octanoyl-CoA [peroxisome] + oxygen [peroxisome] → hydrogen peroxide [peroxisome] + trans-oct-2-enoyl-CoA [peroxisome]
   Genes: YALI0C23859g
   Evidence: PMID 12697341
   Note: POX3, POX4, POX5

383. acetyl-CoA C-acyltransferase (decanoyl-CoA), EC 2.3.1.16
   0.808164 prot_Q05493 [cytoplasm] + 3-oxolauroyl-CoA [peroxisome] + CoA [peroxisome] → acetyl-CoA [peroxisome] + decanoyl-CoA [peroxisome]
   Genes: YALI0E18568g
   Note: Reaction included due to orthology and bidirectional BLAST with S. cerevisiae gene, added by getModelFromHomology

384. acyl-CoA oxidase (decanoyl-CoA), EC 1.3.3.6
   14.163 prot_O74936 [cytoplasm] + decanoyl-CoA [peroxisome] + oxygen [peroxisome] → hydrogen peroxide [peroxisome] + trans-dec-2-enoyl-CoA [peroxisome]
   Genes: YALI0D24750g

385. peroxisomal acyl-CoA thioesterase, EC 3.1.2.2
   2.88431 prot_Q6C1N6 [cytoplasm] + decanoyl-CoA [peroxisome] + H2O [peroxisome] → CoA [peroxisome] + decanoate [peroxisome] + H+ [peroxisome]
   Genes: YALI0F14729g
   Evidence: PMID 10092594
   Note: Reaction included due to orthology with S. cerevisiae gene, added by getModelFromHomology

386. acetyl-CoA synthetase nuclear, EC 6.2.1.1
   0.00213856 prot_Q6C2Q5 [cytoplasm] + acetate [nucleus] + ATP [nucleus] + CoA [nucleus] → acetyl-CoA [nucleus] + AMP [nucleus] + diphosphate [nucleus]
   Genes: YALI0F05962g
   Evidence: PMID 16857587
   Note: Reaction included due to bidirectional BLAST with S. cerevisiae gene, added by getModelFromHomology

387. acyl-CoA oxidase (hexacosanoyl-CoA), EC 1.3.3.6
   2.52264 prot_O74936 [cytoplasm] + hexacosanoyl-CoA [peroxisome] + oxygen [peroxisome] → hydrogen peroxide [peroxisome] + trans-hexacos-2-enoyl-CoA [peroxisome]
   Genes: YALI0D24750g

388. adenosine monophosphate deaminase, EC 3.5.4.6
   0.0590196 prot_Q6C690 + AMP + H+ + H2O → ammonium + IMP  (cytoplasm)
   Genes: YALI0E11495g
   Note: Reaction included due to orthology and bidirectional BLAST with S. cerevisiae gene, added by getModelFromHomology

389. adenylate kinase, EC 2.7.4.3
   0.00872307 prot_Q6CG57 + AMP + ATP → 2 ADP  (cytoplasm)
   Genes: YALI0B00704g
   Note: Reaction included due to bidirectional BLAST with S. cerevisiae gene, added by getModelFromHomology

390. adenylate kinase, EC 2.7.4.10
   0.0605176 prot_Q6C0A1 [cytoplasm] + AMP [mitochondrion] + ATP [mitochondrion] → 2 ADP [mitochondrion]
   Genes: YALI0F26521g
   Note: Reaction included due to orthology and bidirectional BLAST with S. cerevisiae gene, added by getModelFromHomology

391. adenylate kinase (GTP), EC 2.7.4.10
   0.0605176 prot_Q6C0A1 [cytoplasm] + AMP [mitochondrion] + GTP [mitochondrion] → ADP [mitochondrion] + GDP [mitochondrion]
   Genes: YALI0F26521g
   Note: Reaction included due to orthology and bidirectional BLAST with S. cerevisiae gene, added by getModelFromHomology

392. adenylate kinase (GTP) (reversible), EC 2.7.4.10
   0.0605176 prot_Q6C0A1 [cytoplasm] + ADP [mitochondrion] + GDP [mitochondrion] → AMP [mitochondrion] + GTP [mitochondrion]
   Genes: YALI0F26521g
   Note: Reaction included due to orthology and bidirectional BLAST with S. cerevisiae gene, added by getModelFromHomology

393. mitochondrial alcohol dehydrogenase, EC 1.1.1.1
   0.00293571 prot_Q6CGX5 [cytoplasm] + acetaldehyde [mitochondrion] + H+ [mitochondrion] + NADH [mitochondrion] → ethanol [mitochondrion] + NAD [mitochondrion]
   Genes: YALI0A15147g
   Evidence: PMID 12499363
   Note: Reaction included due to orthology with S. cerevisiae gene, added by getModelFromHomology

394. mitochondrial alcohol dehydrogenase, EC 1.1.1.1
   0.00294087 prot_Q6CGT5 [cytoplasm] + acetaldehyde [mitochondrion] + H+ [mitochondrion] + NADH [mitochondrion] → ethanol [mitochondrion] + NAD [mitochondrion]
   Genes: YALI0A16379g
   Evidence: PMID 12499363
   Note: Reaction included due to orthology with S. cerevisiae gene, added by getModelFromHomology

395. mitochondrial alcohol dehydrogenase, EC 1.1.1.1
   0.00294667 prot_Q6C7T0 [cytoplasm] + acetaldehyde [mitochondrion] + H+ [mitochondrion] + NADH [mitochondrion] → ethanol [mitochondrion] + NAD [mitochondrion]
   Genes: YALI0D25630g
   Evidence: PMID 12499363
   Note: Reaction included due to orthology with S. cerevisiae gene, added by getModelFromHomology

396. mitochondrial alcohol dehydrogenase, EC 1.1.1.1
   0.00298048 prot_Q6C6P0 [cytoplasm] + acetaldehyde [mitochondrion] + H+ [mitochondrion] + NADH [mitochondrion] → ethanol [mitochondrion] + NAD [mitochondrion]
   Genes: YALI0E07766g
   Evidence: PMID 12499363
   Note: Reaction included due to orthology with S. cerevisiae gene, added by getModelFromHomology

397. mitochondrial alcohol dehydrogenase, EC 1.1.1.1
   0.00296151 prot_F2Z678 [cytoplasm] + acetaldehyde [mitochondrion] + H+ [mitochondrion] + NADH [mitochondrion] → ethanol [mitochondrion] + NAD [mitochondrion]
   Genes: YALI0E17787g
   Evidence: PMID 12499363
   Note: Reaction included due to orthology with S. cerevisiae gene, added by getModelFromHomology

398. aldehyde dehydrogenase (2-methylbutanol, NAD), EC 1.1.1.1
   0.00624241 prot_Q6CGX5 [cytoplasm] + 2-methylbutanal [mitochondrion] + H+ [mitochondrion] + NADH [mitochondrion] → 2-methylbutanol [mitochondrion] + NAD [mitochondrion]
   Genes: YALI0A15147g
   Evidence: PMID 12499363
   Note: Reaction included due to orthology with S. cerevisiae gene, added by getModelFromHomology

399. aldehyde dehydrogenase (2-methylbutanol, NAD), EC 1.1.1.1
   0.00625338 prot_Q6CGT5 [cytoplasm] + 2-methylbutanal [mitochondrion] + H+ [mitochondrion] + NADH [mitochondrion] → 2-methylbutanol [mitochondrion] + NAD [mitochondrion]
   Genes: YALI0A16379g
   Evidence: PMID 12499363
   Note: Reaction included due to orthology with S. cerevisiae gene, added by getModelFromHomology

400. aldehyde dehydrogenase (2-methylbutanol, NAD), EC 1.1.1.1
   0.00626569 prot_Q6C7T0 [cytoplasm] + 2-methylbutanal [mitochondrion] + H+ [mitochondrion] + NADH [mitochondrion] → 2-methylbutanol [mitochondrion] + NAD [mitochondrion]
   Genes: YALI0D25630g
   Evidence: PMID 12499363
   Note: Reaction included due to orthology with S. cerevisiae gene, added by getModelFromHomology

401. aldehyde dehydrogenase (2-methylbutanol, NAD), EC 1.1.1.1
   0.00633759 prot_Q6C6P0 [cytoplasm] + 2-methylbutanal [mitochondrion] + H+ [mitochondrion] + NADH [mitochondrion] → 2-methylbutanol [mitochondrion] + NAD [mitochondrion]
   Genes: YALI0E07766g
   Evidence: PMID 12499363
   Note: Reaction included due to orthology with S. cerevisiae gene, added by getModelFromHomology

402. aldehyde dehydrogenase (2-methylbutanol, NAD), EC 1.1.1.1
   0.00629725 prot_F2Z678 [cytoplasm] + 2-methylbutanal [mitochondrion] + H+ [mitochondrion] + NADH [mitochondrion] → 2-methylbutanol [mitochondrion] + NAD [mitochondrion]
   Genes: YALI0E17787g
   Evidence: PMID 12499363
   Note: Reaction included due to orthology with S. cerevisiae gene, added by getModelFromHomology

403. aldehyde dehydrogenase (2-phenylethanol, NAD), EC 1.1.1.-, 1.1.1.1, 1.1.1.284
   0.00624241 prot_Q6CGX5 + H+ + NADH + phenylacetaldehyde → 2-phenylethanol + NAD  (cytoplasm)
   Genes: YALI0A15147g
   Evidence: PMID 12702265
   Note: Reaction included due to orthology with S. cerevisiae gene, added by getModelFromHomology

404. aldehyde dehydrogenase (2-phenylethanol, NAD), EC 1.1.1.-, 1.1.1.1, 1.1.1.284
   0.00625338 prot_Q6CGT5 + H+ + NADH + phenylacetaldehyde → 2-phenylethanol + NAD  (cytoplasm)
   Genes: YALI0A16379g
   Evidence: PMID 12702265
   Note: Reaction included due to orthology with S. cerevisiae gene, added by getModelFromHomology

405. aldehyde dehydrogenase (2-phenylethanol, NAD), EC 1.1.1.-, 1.1.1.1, 1.1.1.284
   0.00626569 prot_Q6C7T0 + H+ + NADH + phenylacetaldehyde → 2-phenylethanol + NAD  (cytoplasm)
   Genes: YALI0D25630g
   Evidence: PMID 12702265
   Note: Reaction included due to orthology with S. cerevisiae gene, added by getModelFromHomology

406. aldehyde dehydrogenase (2-phenylethanol, NAD), EC 1.1.1.-, 1.1.1.1, 1.1.1.284
   0.00633759 prot_Q6C6P0 + H+ + NADH + phenylacetaldehyde → 2-phenylethanol + NAD  (cytoplasm)
   Genes: YALI0E07766g
   Evidence: PMID 12702265
   Note: Reaction included due to orthology with S. cerevisiae gene, added by getModelFromHomology

407. aldehyde dehydrogenase (2-phenylethanol, NAD), EC 1.1.1.-, 1.1.1.1, 1.1.1.284
   0.00629725 prot_F2Z678 + H+ + NADH + phenylacetaldehyde → 2-phenylethanol + NAD  (cytoplasm)
   Genes: YALI0E17787g
   Evidence: PMID 12702265
   Note: Reaction included due to orthology with S. cerevisiae gene, added by getModelFromHomology

408. aldehyde dehydrogenase (2-phenylethanol, NAD), EC 1.1.1.-, 1.1.1.1, 1.1.1.284
   0.32533 prot_Q6C297 + H+ + NADH + phenylacetaldehyde → 2-phenylethanol + NAD  (cytoplasm)
   Genes: YALI0F09603g
   Evidence: PMID 12702265
   Note: Reaction included due to orthology with S. cerevisiae gene, added by getModelFromHomology

409. aldehyde dehydrogenase (2-phenylethanol, NAD), EC 1.1.1.1
   0.00624241 prot_Q6CGX5 [cytoplasm] + H+ [mitochondrion] + NADH [mitochondrion] + phenylacetaldehyde [mitochondrion] → 2-phenylethanol [mitochondrion] + NAD [mitochondrion]
   Genes: YALI0A15147g
   Evidence: PMID 12499363
   Note: Reaction included due to orthology with S. cerevisiae gene, added by getModelFromHomology

410. aldehyde dehydrogenase (2-phenylethanol, NAD), EC 1.1.1.1
   0.00625338 prot_Q6CGT5 [cytoplasm] + H+ [mitochondrion] + NADH [mitochondrion] + phenylacetaldehyde [mitochondrion] → 2-phenylethanol [mitochondrion] + NAD [mitochondrion]
   Genes: YALI0A16379g
   Evidence: PMID 12499363
   Note: Reaction included due to orthology with S. cerevisiae gene, added by getModelFromHomology

411. aldehyde dehydrogenase (2-phenylethanol, NAD), EC 1.1.1.1
   0.00626569 prot_Q6C7T0 [cytoplasm] + H+ [mitochondrion] + NADH [mitochondrion] + phenylacetaldehyde [mitochondrion] → 2-phenylethanol [mitochondrion] + NAD [mitochondrion]
   Genes: YALI0D25630g
   Evidence: PMID 12499363
   Note: Reaction included due to orthology with S. cerevisiae gene, added by getModelFromHomology

412. aldehyde dehydrogenase (2-phenylethanol, NAD), EC 1.1.1.1
   0.00633759 prot_Q6C6P0 [cytoplasm] + H+ [mitochondrion] + NADH [mitochondrion] + phenylacetaldehyde [mitochondrion] → 2-phenylethanol [mitochondrion] + NAD [mitochondrion]
   Genes: YALI0E07766g
   Evidence: PMID 12499363
   Note: Reaction included due to orthology with S. cerevisiae gene, added by getModelFromHomology

413. aldehyde dehydrogenase (2-phenylethanol, NAD), EC 1.1.1.1
   0.00629725 prot_F2Z678 [cytoplasm] + H+ [mitochondrion] + NADH [mitochondrion] + phenylacetaldehyde [mitochondrion] → 2-phenylethanol [mitochondrion] + NAD [mitochondrion]
   Genes: YALI0E17787g
   Evidence: PMID 12499363
   Note: Reaction included due to orthology with S. cerevisiae gene, added by getModelFromHomology

414. aldehyde dehydrogenase (3-aminopropanal, NAD), EC 1.2.1.3
   0.0616875 prot_Q6CD79 + 3-aminopropanal + H2O + NAD → beta-alanine + 2 H+ + NADH  (cytoplasm)
   Genes: YALI0C03025g
   Evidence: PMID 12586697
   Note: Reaction included due to bidirectional BLAST with S. cerevisiae gene, added by getModelFromHomology

415. aldehyde dehydrogenase (3-aminopropanal, NAD), EC 1.2.1.3
   0.0615799 prot_Q6C9V7 + 3-aminopropanal + H2O + NAD → beta-alanine + 2 H+ + NADH  (cytoplasm)
   Genes: YALI0D07942g
   Evidence: PMID 12586697
   Note: Reaction included due to bidirectional BLAST with S. cerevisiae gene, added by getModelFromHomology